Path2Models BMID000000141610: Aminobenzoate degradation
Organism: Yersinia pestis bv. Antiqua (strain Angola)
5 reactions and 6 genes.
The model assigns no subsystems; reactions are grouped by the KEGG pathway of their KEGG reaction, so a group may be only a fragment of its pathway. Arrows are two-way because the pipeline did not curate directions.

- H2O + crotonoyl-CoA(4-) ⇌ (S)-3-hydroxybutanoyl-CoA(4-) in the intracellular. (S)-3-Hydroxybutanoyl-CoA hydro-lyase (EC 4.2.1.-, 4.2.1.116, 4.2.1.17, 4.2.1.55), encoded by YpAngola_A0382 or YpAngola_A1912.
- H2O + 4-nitrophenyl phosphate ⇌ H(+) + 4-nitrophenolate + phosphate in the intracellular. 4-Nitrophenyl phosphate phosphohydrolase (EC 3.1.3.1, 3.1.3.2, 3.1.3.41), encoded by YpAngola_A2291 or YpAngola_A2841.
- 3 H(+) + NADH(2-) + anthranilate + dioxygen ⇌ CO(2) + NH4(+) + catechol + NAD(+) in the intracellular. Anthranilate,NADH:oxygen oxidoreductase (1,2-hydroxylating, deaminating, decarboxylating) (EC 1.14.12.1), encoded by YpAngola_A3350.
- 3 H(+) + anthranilate + dioxygen + NADPH ⇌ CO(2) + NH4(+) + catechol + NADP(+) in the intracellular. Anthranilate,NADPH:oxygen oxidoreductase (1,2-hydroxylating, deaminating, decarboxylating) (EC 1.14.12.1), encoded by YpAngola_A3350.
- H2O + Benzoyl phosphate ⇌ 2 H(+) + benzoate + phosphate in the intracellular. Benzoyl phosphate phosphohydrolase (EC 3.6.1.7), encoded by YpAngola_A3210.

Genes: YpAngola_A0382, YpAngola_A1912, YpAngola_A2291, YpAngola_A2841, YpAngola_A3350, YpAngola_A3210